# Cardiolipin Biosynthesis CL(15:0/20:0/20:0/22:1(13Z)) (SMP0098173, PW099196)

Organism: Drosophila melanogaster
Category: Metabolite Pathway / Metabolic

## Summary
Cardiolipin (CL) is an important component of the inner mitochondrial membrane where it constitutes about 20% of the total lipid composition. It is essential for the optimal function of numerous enzymes that are involved in mitochondrial energy metabolism (Wikipedia). Cardiolipin biosynthesis occurs mainly in the mitochondria, but there also exists an alternative synthesis route for CDP-diacylglycerol that takes place in the endoplasmic reticulum. This second route may supplement this pathway. All membrane-localized enzymes are coloured dark green in the image. First, dihydroxyacetone phosphate (or glycerone phosphate) from glycolysis is used by the cytosolic enzyme glycerol-3-phosphate dehydrogenase [NAD(+)] to synthesize sn-glycerol 3-phosphate. Second, the mitochondrial outer membrane enzyme glycerol-3-phosphate acyltransferase esterifies an acyl-group to the sn-1 position of sn-glycerol 3-phosphate to form 1-acyl-sn-glycerol 3-phosphate (lysophosphatidic acid or LPA). Third, the enzyme 1-acyl-sn-glycerol-3-phosphate acyltransferase converts LPA into phosphatidic acid (PA or 1,2-diacyl-sn-glycerol 3-phosphate) by esterifying an acyl-group to the sn-2 position of the glycerol backbone. PA is then transferred to the inner mitochondrial membrane to continue cardiolipin synthesis. Fourth, magnesium-dependent phosphatidate cytidylyltransferase catalyzes the conversion of PA into CDP-diacylglycerol. Fifth, CDP-diacylglycerol--glycerol-3-phosphate 3-phosphatidyltransferase synthesizes phosphatidylglycerophosphate (PGP). Sixth, phosphatidylglycerophosphatase and protein-tyrosine phosphatase dephosphorylates PGP to form phosphatidylglycerol (PG). Last, cardiolipin synthase catalyzes the synthesis of cardiolipin by transferring a phosphatidyl group from a second CDP-diacylglycerol to PG. It requires a divalent metal cation cofactor.

## Steps
1. NADH + Dihydroxyacetone phosphate + Hydrogen Ion => NAD + Glycerol 3-phosphate; enzyme: Glycerol-3-phosphate dehydrogenase [NAD(+)], cytoplasmic (Gpdh)
2. Pentadecanoyl-CoA + Glycerol 3-phosphate => Coenzyme A + LPA(15:0/0:0); enzyme: BcDNA.GH07066 (mino)
3. Eicosanoyl-CoA + LPA(15:0/0:0) => Coenzyme A + PA(15:0/20:0); enzyme: 1-acyl-sn-glycerol-3-phosphate acyltransferase (Agpat1)
4. Transport: PA(15:0/20:0) [Mitochondrial Outer Membrane] => PA(15:0/20:0) [Mitochondrial Inner Membrane]
5. Cytidine triphosphate + PA(15:0/20:0) => Pyrophosphate + CDP-DG(15:0/20:0); enzyme: Phosphatidate cytidylyltransferase (CdsA-RA); EC 2.7.7.41
6. Glycerol 3-phosphate + CDP-DG(15:0/20:0) => Cytidine monophosphate + PGP(15:0/20:0); enzyme: CDP-diacylglycerol--glycerol-3-phosphate 3-phosphatidyltransferase (PL D); EC 2.7.8.5
7. Water + PGP(15:0/20:0) => PG(15:0/20:0) + Phosphate; enzyme: Phosphatidylglycerophosphatase and protein-tyrosine phosphatase 1 (PTPMT1)
8. PG(15:0/20:0) + CDP-DG(20:0/22:1(13Z)) => Cytidine monophosphate + CL(15:0/20:0/20:0/22:1(13Z)); enzyme: Probable cardiolipin synthase (CMP-forming) (CLS)

## Linked pathways
Glycolysis via Dihydroxyacetone phosphate

## Proteins
Phosphatidate cytidylyltransferase (CdsA-RA, B6IDT4); BcDNA.GH07066 (mino, Q9Y137); 1-acyl-sn-glycerol-3-phosphate acyltransferase (Agpat1, Q9VYJ4); Glycerol-3-phosphate dehydrogenase [NAD(+)], cytoplasmic (Gpdh, Q9VML0); CDP-diacylglycerol--glycerol-3-phosphate 3-phosphatidyltransferase (PL D, Q9VE36); Phosphatidylglycerophosphatase and protein-tyrosine phosphatase 1 (PTPMT1, Q9VCI6); Probable cardiolipin synthase (CMP-forming) (CLS, Q9VBN4)

## Metabolites
CDP-DG(15:0/20:0); CDP-DG(20:0/22:1(13Z)); CL(15:0/20:0/20:0/22:1(13Z)); Coenzyme A; Cytidine monophosphate; Cytidine triphosphate; Dihydroxyacetone phosphate; Eicosanoyl-CoA; Glycerol 3-phosphate; Hydrogen Ion; LPA(15:0/0:0); NAD; NADH; PA(15:0/20:0); PG(15:0/20:0); PGP(15:0/20:0); Pentadecanoyl-CoA; Phosphate; Pyrophosphate; Water

## References
PMID 21676256, PMID 22409430, PMID 21985965, PMID 10731132, PMID 12537568, PMID 12537572